# Metabolic pathways - Cupriavidus pinatubonensis JMP134 (part 1 of 10)
KEGG pathway reu01100
Organism: Cupriavidus pinatubonensis JMP134 (Prokaryotes > Bacteria > Betaproteobacteria > Cupriavidus)
Projected from a reference pathway through KEGG orthologs, so not all of it need apply to this organism.
Class: Pathway map

Fatty acid biosynthesis, elongation (module M00083, complete in this genome)
(1) Acetyl-[acyl-carrier protein] + Malonyl-[acyl-carrier protein] <=> Acetoacetyl-[acp]. Acetyl-[acyl-carrier protein] + Malonyl-[acyl-carrier protein] <=> Acetoacetyl-[acp] + CO2 + Acyl-carrier protein (R04355, EC 2.3.1.179, 2.3.1.41). Catalysed by 3-oxoacyl-[acyl-carrier-protein] synthase I: Reut_B3927; 3-oxoacyl-[acyl-carrier-protein] synthase II: Reut_A2261.
(2) Acetoacetyl-[acp] <=> (3R)-3-Hydroxybutanoyl-[acyl-carrier protein]. (3R)-3-Hydroxybutanoyl-[acyl-carrier protein] + NADP+ <=> Acetoacetyl-[acp] + NADPH + H+ (R04533, EC 1.1.1.100). Catalysed by 3-oxoacyl-[acyl-carrier protein] reductase: Reut_A1570, Reut_A1622, Reut_A2263, Reut_A2505, Reut_A2616, Reut_A2858, Reut_B3486, Reut_B3848, Reut_B3871, Reut_B3935, Reut_B4170, Reut_B4557, Reut_B4754, Reut_C6224, Reut_C6276, Reut_C6404.
(3) (3R)-3-Hydroxybutanoyl-[acyl-carrier protein] <=> But-2-enoyl-[acyl-carrier protein]. (3R)-3-Hydroxybutanoyl-[acyl-carrier protein] <=> But-2-enoyl-[acyl-carrier protein] + H2O (R04428, EC 4.2.1.59). Catalysed by 3-hydroxyacyl-[acyl-carrier-protein] dehydratase: Reut_A1870.
(4) But-2-enoyl-[acyl-carrier protein] <=> Butyryl-[acp]. Butyryl-[acp] + NAD+ <=> But-2-enoyl-[acyl-carrier protein] + NADH + H+ (R04429, EC 1.3.1.9). Catalysed by enoyl-[acyl-carrier protein] reductase I: Reut_A0628, Reut_A2130. Alternatively: Butyryl-[acp] + NADP+ <=> But-2-enoyl-[acyl-carrier protein] + NADPH + H+ (R04430, EC 1.3.1.10). Catalysed by enoyl-[acyl-carrier protein] reductase I: Reut_A0628, Reut_A2130.
(5) Butyryl-[acp] + Malonyl-[acyl-carrier protein] <=> 3-Oxohexanoyl-[acp]. Butyryl-[acp] + Malonyl-[acyl-carrier protein] <=> 3-Oxohexanoyl-[acp] + CO2 + Acyl-carrier protein (R04952, EC 2.3.1.179, 2.3.1.41). Catalysed by 3-oxoacyl-[acyl-carrier-protein] synthase I: Reut_B3927; 3-oxoacyl-[acyl-carrier-protein] synthase II: Reut_A2261.
(6) 3-Oxohexanoyl-[acp] <=> (3R)-3-Hydroxyhexanoyl-[acyl-carrier protein]. (3R)-3-Hydroxyhexanoyl-[acyl-carrier protein] + NADP+ <=> 3-Oxohexanoyl-[acp] + NADPH + H+ (R04953, EC 1.1.1.100). Catalysed by 3-oxoacyl-[acyl-carrier protein] reductase: Reut_A1570, Reut_A1622, Reut_A2263, Reut_A2505, Reut_A2616, Reut_A2858, Reut_B3486, Reut_B3848, Reut_B3871, Reut_B3935, Reut_B4170, Reut_B4557, Reut_B4754, Reut_C6224, Reut_C6276, Reut_C6404.
(7) (3R)-3-Hydroxyhexanoyl-[acyl-carrier protein] <=> trans-Hex-2-enoyl-[acp]. (3R)-3-Hydroxyhexanoyl-[acyl-carrier protein] <=> trans-Hex-2-enoyl-[acp] + H2O (R04954, EC 4.2.1.59). Catalysed by 3-hydroxyacyl-[acyl-carrier-protein] dehydratase: Reut_A1870.
(8) trans-Hex-2-enoyl-[acp] <=> Hexanoyl-[acp]. Hexanoyl-[acp] + NAD+ <=> trans-Hex-2-enoyl-[acp] + NADH + H+ (R04955, EC 1.3.1.9). Catalysed by enoyl-[acyl-carrier protein] reductase I: Reut_A0628, Reut_A2130. Alternatively: Hexanoyl-[acp] + NADP+ <=> trans-Hex-2-enoyl-[acp] + NADPH + H+ (R04956, EC 1.3.1.10). Catalysed by enoyl-[acyl-carrier protein] reductase I: Reut_A0628, Reut_A2130.
(9) Hexanoyl-[acp] + Malonyl-[acyl-carrier protein] <=> 3-Oxooctanoyl-[acp]. Hexanoyl-[acp] + Malonyl-[acyl-carrier protein] <=> 3-Oxooctanoyl-[acp] + CO2 + Acyl-carrier protein (R04957, EC 2.3.1.179, 2.3.1.41). Catalysed by 3-oxoacyl-[acyl-carrier-protein] synthase I: Reut_B3927; 3-oxoacyl-[acyl-carrier-protein] synthase II: Reut_A2261.
(10) 3-Oxooctanoyl-[acp] <=> (3R)-3-Hydroxyoctanoyl-[acyl-carrier protein]. (3R)-3-Hydroxyoctanoyl-[acyl-carrier protein] + NADP+ <=> 3-Oxooctanoyl-[acp] + NADPH + H+ (R04536, EC 1.1.1.100). Catalysed by 3-oxoacyl-[acyl-carrier protein] reductase: Reut_A1570, Reut_A1622, Reut_A2263, Reut_A2505, Reut_A2616, Reut_A2858, Reut_B3486, Reut_B3848, Reut_B3871, Reut_B3935, Reut_B4170, Reut_B4557, Reut_B4754, Reut_C6224, Reut_C6276, Reut_C6404.
(11) (3R)-3-Hydroxyoctanoyl-[acyl-carrier protein] <=> trans-Oct-2-enoyl-[acp]. (3R)-3-Hydroxyoctanoyl-[acyl-carrier protein] <=> trans-Oct-2-enoyl-[acp] + H2O (R04537, EC 4.2.1.59). Catalysed by 3-hydroxyacyl-[acyl-carrier-protein] dehydratase: Reut_A1870.
(12) trans-Oct-2-enoyl-[acp] <=> Octanoyl-[acp]. Octanoyl-[acp] + NAD+ <=> trans-Oct-2-enoyl-[acp] + NADH + H+ (R04958, EC 1.3.1.9). Catalysed by enoyl-[acyl-carrier protein] reductase I: Reut_A0628, Reut_A2130. Alternatively: Octanoyl-[acp] + NADP+ <=> trans-Oct-2-enoyl-[acp] + NADPH + H+ (R04959, EC 1.3.1.10). Catalysed by enoyl-[acyl-carrier protein] reductase I: Reut_A0628, Reut_A2130.
(13) Octanoyl-[acp] + Malonyl-[acyl-carrier protein] <=> 3-Oxodecanoyl-[acp]. Octanoyl-[acp] + Malonyl-[acyl-carrier protein] <=> 3-Oxodecanoyl-[acp] + CO2 + Acyl-carrier protein (R04960, EC 2.3.1.179, 2.3.1.41). Catalysed by 3-oxoacyl-[acyl-carrier-protein] synthase I: Reut_B3927; 3-oxoacyl-[acyl-carrier-protein] synthase II: Reut_A2261.
(14) 3-Oxodecanoyl-[acp] <=> (3R)-3-Hydroxydecanoyl-[acyl-carrier protein]. (3R)-3-Hydroxydecanoyl-[acyl-carrier protein] + NADP+ <=> 3-Oxodecanoyl-[acp] + NADPH (R04534, EC 1.1.1.100). Catalysed by 3-oxoacyl-[acyl-carrier protein] reductase: Reut_A1570, Reut_A1622, Reut_A2263, Reut_A2505, Reut_A2616, Reut_A2858, Reut_B3486, Reut_B3848, Reut_B3871, Reut_B3935, Reut_B4170, Reut_B4557, Reut_B4754, Reut_C6224, Reut_C6276, Reut_C6404.
(15) (3R)-3-Hydroxydecanoyl-[acyl-carrier protein] <=> trans-Dec-2-enoyl-[acp]. (3R)-3-Hydroxydecanoyl-[acyl-carrier protein] <=> trans-Dec-2-enoyl-[acp] + H2O (R04535, EC 4.2.1.59). Catalysed by 3-hydroxyacyl-[acyl-carrier-protein] dehydratase: Reut_A1870.
(16) trans-Dec-2-enoyl-[acp] <=> Decanoyl-[acp]. Decanoyl-[acp] + NAD+ <=> trans-Dec-2-enoyl-[acp] + NADH + H+ (R04961, EC 1.3.1.9). Catalysed by enoyl-[acyl-carrier protein] reductase I: Reut_A0628, Reut_A2130. Alternatively: Decanoyl-[acp] + NADP+ <=> trans-Dec-2-enoyl-[acp] + NADPH + H+ (R04962, EC 1.3.1.10). Catalysed by enoyl-[acyl-carrier protein] reductase I: Reut_A0628, Reut_A2130.
(17) Decanoyl-[acp] + Malonyl-[acyl-carrier protein] <=> 3-Oxododecanoyl-[acp]. Decanoyl-[acp] + Malonyl-[acyl-carrier protein] <=> 3-Oxododecanoyl-[acp] + CO2 + Acyl-carrier protein (R04963, EC 2.3.1.179, 2.3.1.41). Catalysed by 3-oxoacyl-[acyl-carrier-protein] synthase I: Reut_B3927; 3-oxoacyl-[acyl-carrier-protein] synthase II: Reut_A2261.
(18) 3-Oxododecanoyl-[acp] <=> (3R)-3-Hydroxydodecanoyl-[acyl-carrier protein]. (3R)-3-Hydroxydodecanoyl-[acyl-carrier protein] + NADP+ <=> 3-Oxododecanoyl-[acp] + NADPH + H+ (R04964, EC 1.1.1.100). Catalysed by 3-oxoacyl-[acyl-carrier protein] reductase: Reut_A1570, Reut_A1622, Reut_A2263, Reut_A2505, Reut_A2616, Reut_A2858, Reut_B3486, Reut_B3848, Reut_B3871, Reut_B3935, Reut_B4170, Reut_B4557, Reut_B4754, Reut_C6224, Reut_C6276, Reut_C6404.
(19) (3R)-3-Hydroxydodecanoyl-[acyl-carrier protein] <=> trans-Dodec-2-enoyl-[acp]. (3R)-3-Hydroxydodecanoyl-[acyl-carrier protein] <=> trans-Dodec-2-enoyl-[acp] + H2O (R04965, EC 4.2.1.59). Catalysed by 3-hydroxyacyl-[acyl-carrier-protein] dehydratase: Reut_A1870.
(20) trans-Dodec-2-enoyl-[acp] <=> Dodecanoyl-[acyl-carrier protein]. Dodecanoyl-[acyl-carrier protein] + NAD+ <=> trans-Dodec-2-enoyl-[acp] + NADH + H+ (R04724, EC 1.3.1.9). Catalysed by enoyl-[acyl-carrier protein] reductase I: Reut_A0628, Reut_A2130. Alternatively: Dodecanoyl-[acyl-carrier protein] + NADP+ <=> trans-Dodec-2-enoyl-[acp] + NADPH + H+ (R04725, EC 1.3.1.10). Catalysed by enoyl-[acyl-carrier protein] reductase I: Reut_A0628, Reut_A2130.
(21) Dodecanoyl-[acyl-carrier protein] + Malonyl-[acyl-carrier protein] <=> 3-Oxotetradecanoyl-[acp]. Dodecanoyl-[acyl-carrier protein] + Malonyl-[acyl-carrier protein] <=> 3-Oxotetradecanoyl-[acp] + CO2 + Acyl-carrier protein (R04726, EC 2.3.1.179, 2.3.1.41). Catalysed by 3-oxoacyl-[acyl-carrier-protein] synthase I: Reut_B3927; 3-oxoacyl-[acyl-carrier-protein] synthase II: Reut_A2261.
(22) 3-Oxotetradecanoyl-[acp] <=> (3R)-3-Hydroxytetradecanoyl-[acyl-carrier protein]. (3R)-3-Hydroxytetradecanoyl-[acyl-carrier protein] + NADP+ <=> 3-Oxotetradecanoyl-[acp] + NADPH + H+ (R04566, EC 1.1.1.100). Catalysed by 3-oxoacyl-[acyl-carrier protein] reductase: Reut_A1570, Reut_A1622, Reut_A2263, Reut_A2505, Reut_A2616, Reut_A2858, Reut_B3486, Reut_B3848, Reut_B3871, Reut_B3935, Reut_B4170, Reut_B4557, Reut_B4754, Reut_C6224, Reut_C6276, Reut_C6404.
(23) (3R)-3-Hydroxytetradecanoyl-[acyl-carrier protein] <=> trans-Tetradec-2-enoyl-[acp]. (3R)-3-Hydroxytetradecanoyl-[acyl-carrier protein] <=> trans-Tetradec-2-enoyl-[acp] + H2O (R04568, EC 4.2.1.59). Catalysed by 3-hydroxyacyl-[acyl-carrier-protein] dehydratase: Reut_A1870.
(24) trans-Tetradec-2-enoyl-[acp] <=> Tetradecanoyl-[acp]. Tetradecanoyl-[acp] + NAD+ <=> trans-Tetradec-2-enoyl-[acp] + NADH + H+ (R04966, EC 1.3.1.9). Catalysed by enoyl-[acyl-carrier protein] reductase I: Reut_A0628, Reut_A2130. Alternatively: Tetradecanoyl-[acp] + NADP+ <=> trans-Tetradec-2-enoyl-[acp] + NADPH + H+ (R04967, EC 1.3.1.10). Catalysed by enoyl-[acyl-carrier protein] reductase I: Reut_A0628, Reut_A2130.
(25) Tetradecanoyl-[acp] + Malonyl-[acyl-carrier protein] <=> 3-Oxohexadecanoyl-[acp]. Tetradecanoyl-[acp] + Malonyl-[acyl-carrier protein] <=> 3-Oxohexadecanoyl-[acp] + CO2 + Acyl-carrier protein (R04968, EC 2.3.1.179, 2.3.1.41). Catalysed by 3-oxoacyl-[acyl-carrier-protein] synthase I: Reut_B3927; 3-oxoacyl-[acyl-carrier-protein] synthase II: Reut_A2261.
(26) 3-Oxohexadecanoyl-[acp] <=> (3R)-3-Hydroxypalmitoyl-[acyl-carrier protein]. (3R)-3-Hydroxypalmitoyl-[acyl-carrier protein] + NADP+ <=> 3-Oxohexadecanoyl-[acp] + NADPH + H+ (R04543, EC 1.1.1.100). Catalysed by 3-oxoacyl-[acyl-carrier protein] reductase: Reut_A1570, Reut_A1622, Reut_A2263, Reut_A2505, Reut_A2616, Reut_A2858, Reut_B3486, Reut_B3848, Reut_B3871, Reut_B3935, Reut_B4170, Reut_B4557, Reut_B4754, Reut_C6224, Reut_C6276, Reut_C6404.
(27) (3R)-3-Hydroxypalmitoyl-[acyl-carrier protein] <=> trans-Hexadec-2-enoyl-[acp]. (3R)-3-Hydroxypalmitoyl-[acyl-carrier protein] <=> trans-Hexadec-2-enoyl-[acp] + H2O (R04544, EC 4.2.1.59). Catalysed by 3-hydroxyacyl-[acyl-carrier-protein] dehydratase: Reut_A1870.
(28) trans-Hexadec-2-enoyl-[acp] <=> Hexadecanoyl-[acp]. Hexadecanoyl-[acp] + NAD+ <=> trans-Hexadec-2-enoyl-[acp] + NADH + H+ (R04969, EC 1.3.1.9). Catalysed by enoyl-[acyl-carrier protein] reductase I: Reut_A0628, Reut_A2130. Alternatively: Hexadecanoyl-[acp] + NADP+ <=> trans-Hexadec-2-enoyl-[acp] + NADPH + H+ (R04970, EC 1.3.1.10). Catalysed by enoyl-[acyl-carrier protein] reductase I: Reut_A0628, Reut_A2130.

beta-Oxidation (module M00087, complete in this genome)
(1) Palmitoyl-CoA <=> trans-Hexadec-2-enoyl-CoA. Palmitoyl-CoA + FAD <=> trans-Hexadec-2-enoyl-CoA + FADH2 (R01279, EC 1.3.8.7, 1.3.8.8). Catalysed by acyl-CoA dehydrogenase: Reut_A1002, Reut_B3515, Reut_B3542, Reut_B3556, Reut_B4154, Reut_B4519, Reut_B4562, Reut_B4628, Reut_B5206, Reut_B5285, Reut_B5288, Reut_B5361, Reut_C6297, Reut_C6366; long-chain-acyl-CoA dehydrogenase: Reut_B3500, Reut_B3552, Reut_B4166, Reut_B4753.
(2) trans-Hexadec-2-enoyl-CoA <=> (S)-3-Hydroxyhexadecanoyl-CoA. (S)-3-Hydroxyhexadecanoyl-CoA <=> trans-Hexadec-2-enoyl-CoA + H2O (R04738, EC 4.2.1.17). Catalysed by enoyl-CoA hydratase: Reut_A3010.
(3) (S)-3-Hydroxyhexadecanoyl-CoA <=> 3-Oxopalmitoyl-CoA. (S)-3-Hydroxyhexadecanoyl-CoA + NAD+ <=> 3-Oxopalmitoyl-CoA + NADH + H+ (R04737, EC 1.1.1.35). Catalysed by 3-hydroxyacyl-CoA dehydrogenase: Reut_A0447, Reut_A1405, Reut_B3873, Reut_B4799.
(4) 3-Oxopalmitoyl-CoA <=> Tetradecanoyl-CoA + Acetyl-CoA. Tetradecanoyl-CoA + Acetyl-CoA <=> CoA + 3-Oxopalmitoyl-CoA (R03991, EC 2.3.1.16). Catalysed by acetyl-CoA acyltransferase: Reut_A0448, Reut_A1407, Reut_A1565, Reut_A1572, Reut_A1669, Reut_B3611, Reut_C6062.
(5) Tetradecanoyl-CoA <=> trans-Tetradec-2-enoyl-CoA. Tetradecanoyl-CoA + FAD <=> trans-Tetradec-2-enoyl-CoA + FADH2 (R03990, EC 1.3.8.7, 1.3.8.8). Catalysed by acyl-CoA dehydrogenase: Reut_A1002, Reut_B3515, Reut_B3542, Reut_B3556, Reut_B4154, Reut_B4519, Reut_B4562, Reut_B4628, Reut_B5206, Reut_B5285, Reut_B5288, Reut_B5361, Reut_C6297, Reut_C6366; long-chain-acyl-CoA dehydrogenase: Reut_B3500, Reut_B3552, Reut_B4166, Reut_B4753.
(6) trans-Tetradec-2-enoyl-CoA <=> (S)-3-Hydroxytetradecanoyl-CoA. (S)-3-Hydroxytetradecanoyl-CoA <=> trans-Tetradec-2-enoyl-CoA + H2O (R04740, EC 4.2.1.17). Catalysed by enoyl-CoA hydratase: Reut_A3010.
(7) (S)-3-Hydroxytetradecanoyl-CoA <=> 3-Oxotetradecanoyl-CoA. (S)-3-Hydroxytetradecanoyl-CoA + NAD+ <=> 3-Oxotetradecanoyl-CoA + NADH (R04739, EC 1.1.1.35). Catalysed by 3-hydroxyacyl-CoA dehydrogenase: Reut_A0447, Reut_A1405, Reut_B3873, Reut_B4799.
(8) 3-Oxotetradecanoyl-CoA <=> Lauroyl-CoA + Acetyl-CoA. Lauroyl-CoA + Acetyl-CoA <=> CoA + 3-Oxotetradecanoyl-CoA (R03858, EC 2.3.1.16). Catalysed by acetyl-CoA acyltransferase: Reut_A0448, Reut_A1407, Reut_A1565, Reut_A1572, Reut_A1669, Reut_B3611, Reut_C6062.
(9) Lauroyl-CoA <=> 2-trans-Dodecenoyl-CoA. Lauroyl-CoA + FAD <=> 2-trans-Dodecenoyl-CoA + FADH2 (R03857, EC 1.3.8.7, 1.3.8.8). Catalysed by acyl-CoA dehydrogenase: Reut_A1002, Reut_B3515, Reut_B3542, Reut_B3556, Reut_B4154, Reut_B4519, Reut_B4562, Reut_B4628, Reut_B5206, Reut_B5285, Reut_B5288, Reut_B5361, Reut_C6297, Reut_C6366; long-chain-acyl-CoA dehydrogenase: Reut_B3500, Reut_B3552, Reut_B4166, Reut_B4753.
(10) 2-trans-Dodecenoyl-CoA <=> (S)-3-Hydroxydodecanoyl-CoA. (S)-3-Hydroxydodecanoyl-CoA <=> 2-trans-Dodecenoyl-CoA + H2O (R04170, EC 4.2.1.17). Catalysed by enoyl-CoA hydratase: Reut_A3010.
(11) (S)-3-Hydroxydodecanoyl-CoA <=> 3-Oxododecanoyl-CoA. (S)-3-Hydroxydodecanoyl-CoA + NAD+ <=> 3-Oxododecanoyl-CoA + NADH + H+ (R04741, EC 1.1.1.35). Catalysed by 3-hydroxyacyl-CoA dehydrogenase: Reut_A0447, Reut_A1405, Reut_B3873, Reut_B4799.
(12) 3-Oxododecanoyl-CoA <=> Decanoyl-CoA + Acetyl-CoA. Decanoyl-CoA + Acetyl-CoA <=> CoA + 3-Oxododecanoyl-CoA (R04742, EC 2.3.1.16). Catalysed by acetyl-CoA acyltransferase: Reut_A0448, Reut_A1407, Reut_A1565, Reut_A1572, Reut_A1669, Reut_B3611, Reut_C6062.
(13) Decanoyl-CoA <=> trans-Dec-2-enoyl-CoA. Decanoyl-CoA + FAD <=> trans-Dec-2-enoyl-CoA + FADH2 (R04754, EC 1.3.8.7, 1.3.8.8). Catalysed by acyl-CoA dehydrogenase: Reut_A1002, Reut_B3515, Reut_B3542, Reut_B3556, Reut_B4154, Reut_B4519, Reut_B4562, Reut_B4628, Reut_B5206, Reut_B5285, Reut_B5288, Reut_B5361, Reut_C6297, Reut_C6366; long-chain-acyl-CoA dehydrogenase: Reut_B3500, Reut_B3552, Reut_B4166, Reut_B4753.
(14) trans-Dec-2-enoyl-CoA <=> (S)-Hydroxydecanoyl-CoA. (S)-Hydroxydecanoyl-CoA <=> trans-Dec-2-enoyl-CoA + H2O (R04744, EC 4.2.1.17). Catalysed by enoyl-CoA hydratase: Reut_A3010.
(15) (S)-Hydroxydecanoyl-CoA <=> 3-Oxodecanoyl-CoA. (S)-Hydroxydecanoyl-CoA + NAD+ <=> 3-Oxodecanoyl-CoA + NADH + H+ (R04743, EC 1.1.1.35). Catalysed by 3-hydroxyacyl-CoA dehydrogenase: Reut_A0447, Reut_A1405, Reut_B3873, Reut_B4799.
(16) 3-Oxodecanoyl-CoA <=> Octanoyl-CoA + Acetyl-CoA. Octanoyl-CoA + Acetyl-CoA <=> CoA + 3-Oxodecanoyl-CoA (R03778, EC 2.3.1.16). Catalysed by acetyl-CoA acyltransferase: Reut_A0448, Reut_A1407, Reut_A1565, Reut_A1572, Reut_A1669, Reut_B3611, Reut_C6062.
(17) Octanoyl-CoA <=> trans-Oct-2-enoyl-CoA. Octanoyl-CoA + FAD <=> trans-Oct-2-enoyl-CoA + FADH2 (R03777, EC 1.3.8.7, 1.3.8.8). Catalysed by acyl-CoA dehydrogenase: Reut_A1002, Reut_B3515, Reut_B3542, Reut_B3556, Reut_B4154, Reut_B4519, Reut_B4562, Reut_B4628, Reut_B5206, Reut_B5285, Reut_B5288, Reut_B5361, Reut_C6297, Reut_C6366; long-chain-acyl-CoA dehydrogenase: Reut_B3500, Reut_B3552, Reut_B4166, Reut_B4753.
(18) trans-Oct-2-enoyl-CoA <=> (S)-3-Hydroxyoctanoyl-CoA. (S)-3-Hydroxyoctanoyl-CoA <=> trans-Oct-2-enoyl-CoA + H2O (R04746, EC 4.2.1.17). Catalysed by enoyl-CoA hydratase: Reut_A3010.
(19) (S)-3-Hydroxyoctanoyl-CoA <=> 3-Oxooctanoyl-CoA. (S)-3-Hydroxyoctanoyl-CoA + NAD+ <=> 3-Oxooctanoyl-CoA + NADH + H+ (R04745, EC 1.1.1.35). Catalysed by 3-hydroxyacyl-CoA dehydrogenase: Reut_A0447, Reut_A1405, Reut_B3873, Reut_B4799.
(20) 3-Oxooctanoyl-CoA <=> Hexanoyl-CoA + Acetyl-CoA. Hexanoyl-CoA + Acetyl-CoA <=> CoA + 3-Oxooctanoyl-CoA (R04747, EC 2.3.1.16). Catalysed by acetyl-CoA acyltransferase: Reut_A0448, Reut_A1407, Reut_A1565, Reut_A1572, Reut_A1669, Reut_B3611, Reut_C6062.
(21) Hexanoyl-CoA <=> trans-Hex-2-enoyl-CoA. Hexanoyl-CoA + FAD <=> trans-Hex-2-enoyl-CoA + FADH2 (R04751, EC 1.3.8.1, 1.3.8.7, 1.3.8.8). Catalysed by butyryl-CoA dehydrogenase: Reut_A0140; acyl-CoA dehydrogenase: Reut_A1002, Reut_B3515, Reut_B3542, Reut_B3556, Reut_B4154, Reut_B4519, Reut_B4562, Reut_B4628, Reut_B5206, Reut_B5285, Reut_B5288, Reut_B5361, Reut_C6297, Reut_C6366; long-chain-acyl-CoA dehydrogenase: Reut_B3500, Reut_B3552, Reut_B4166, Reut_B4753.
(22) trans-Hex-2-enoyl-CoA <=> (S)-Hydroxyhexanoyl-CoA. (S)-Hydroxyhexanoyl-CoA <=> trans-Hex-2-enoyl-CoA + H2O (R04749, EC 4.2.1.17). Catalysed by enoyl-CoA hydratase: Reut_A3010.
(23) (S)-Hydroxyhexanoyl-CoA <=> 3-Oxohexanoyl-CoA. (S)-Hydroxyhexanoyl-CoA + NAD+ <=> 3-Oxohexanoyl-CoA + NADH + H+ (R04748, EC 1.1.1.35). Catalysed by 3-hydroxyacyl-CoA dehydrogenase: Reut_A0447, Reut_A1405, Reut_B3873, Reut_B4799.
(24) 3-Oxohexanoyl-CoA <=> Butanoyl-CoA + Acetyl-CoA. Acetyl-CoA + Butanoyl-CoA <=> CoA + 3-Oxohexanoyl-CoA (R01177, EC 2.3.1.16, 2.3.1.9). Catalysed by acetyl-CoA C-acetyltransferase: Reut_A0138, Reut_A1348, Reut_A1353, Reut_B3829, Reut_B4152, Reut_B4561, Reut_B4565, Reut_B4738, Reut_B4787, Reut_C5943; acetyl-CoA acyltransferase: Reut_A0448, Reut_A1407, Reut_A1565, Reut_A1572, Reut_A1669, Reut_B3611, Reut_C6062.
(25) Butanoyl-CoA <=> Crotonoyl-CoA. Butanoyl-CoA + FAD <=> FADH2 + Crotonoyl-CoA (R01175, EC 1.3.8.1, 1.3.8.7). Catalysed by butyryl-CoA dehydrogenase: Reut_A0140; acyl-CoA dehydrogenase: Reut_A1002, Reut_B3515, Reut_B3542, Reut_B3556, Reut_B4154, Reut_B4519, Reut_B4562, Reut_B4628, Reut_B5206, Reut_B5285, Reut_B5288, Reut_B5361, Reut_C6297, Reut_C6366.
(26) Crotonoyl-CoA <=> (S)-3-Hydroxybutanoyl-CoA. (S)-3-Hydroxybutanoyl-CoA <=> Crotonoyl-CoA + H2O (R03026, EC 4.2.1.150, 4.2.1.17). Catalysed by enoyl-CoA hydratase: Reut_A3010; short-chain-enoyl-CoA hydratase: Reut_A1906, Reut_C6106.
(27) (S)-3-Hydroxybutanoyl-CoA <=> Acetoacetyl-CoA. (S)-3-Hydroxybutanoyl-CoA + NAD+ <=> Acetoacetyl-CoA + NADH + H+ (R01975, EC 1.1.1.35). Catalysed by 3-hydroxyacyl-CoA dehydrogenase: Reut_A0447, Reut_A1405, Reut_B3873, Reut_B4799.
(28) Acetoacetyl-CoA <=> Acetyl-CoA. 2 Acetyl-CoA <=> CoA + Acetoacetyl-CoA (R00238, EC 2.3.1.16, 2.3.1.9). Catalysed by acetyl-CoA C-acetyltransferase: Reut_A0138, Reut_A1348, Reut_A1353, Reut_B3829, Reut_B4152, Reut_B4561, Reut_B4565, Reut_B4738, Reut_B4787, Reut_C5943; acetyl-CoA acyltransferase: Reut_A0448, Reut_A1407, Reut_A1565, Reut_A1572, Reut_A1669, Reut_B3611, Reut_C6062.

Catechol meta-cleavage, catechol => acetyl-CoA / 4-methylcatechol => propanoyl-CoA (module M00569, complete in this genome)
(1) Catechol <=> 2-Hydroxymuconate semialdehyde. Catechol + Oxygen <=> 2-Hydroxymuconate semialdehyde (R00816, EC 1.13.11.2). Catalysed by catechol 2,3-dioxygenase: Reut_B5687.
(2) 2-Hydroxymuconate semialdehyde <=> 2-Hydroxymuconate. 2-Hydroxymuconate semialdehyde + NAD+ + H2O <=> 2-Hydroxymuconate + NADH + H+ (R02762, EC 1.2.1.85). Catalysed by aminomuconate-semialdehyde/2-hydroxymuconate-6-semialdehyde dehydrogenase: Reut_B5498, Reut_B5689.
(3) 2-Hydroxymuconate <=> gamma-Oxalocrotonate (R03966, EC 5.3.2.6). Catalysed by 4-oxalocrotonate tautomerase: Reut_A0855, Reut_A0858, Reut_A2880, Reut_B5693.
(4) gamma-Oxalocrotonate <=> 2-Hydroxy-2,4-pentadienoate. gamma-Oxalocrotonate <=> 2-Hydroxy-2,4-pentadienoate + CO2 (R02602, EC 4.1.1.77). Catalysed by 2-oxo-3-hexenedioate decarboxylase: Reut_B5500, Reut_B5692.
  Alternative to steps 2-4: 2-Hydroxymuconate semialdehyde <=> 2-Hydroxy-2,4-pentadienoate. 2-Hydroxy-2,4-pentadienoate + Formate <=> 2-Hydroxymuconate semialdehyde + H2O (R02604, EC 3.7.1.9). Catalysed by 2-hydroxymuconate-semialdehyde hydrolase: Reut_B5690.
(5) 2-Hydroxy-2,4-pentadienoate <=> 4-Hydroxy-2-oxopentanoate. 2-Hydroxy-2,4-pentadienoate + H2O <=> 4-Hydroxy-2-oxopentanoate (R02601, EC 4.2.1.80). Catalysed by 2-keto-4-pentenoate hydratase: Reut_A0272, Reut_B5145, Reut_B5220, Reut_B5499; 2-oxopent-4-enoate/cis-2-oxohex-4-enoate hydratase: Reut_A1510, Reut_B5691.
(6) 4-Hydroxy-2-oxopentanoate <=> Pyruvate + Acetaldehyde. Acetaldehyde + Pyruvate <=> 4-Hydroxy-2-oxopentanoate (R00750, EC 4.1.3.39). Catalysed by 4-hydroxy 2-oxovalerate aldolase: Reut_B5823.
(7) Acetaldehyde <=> Acetyl-CoA. Acetaldehyde + CoA + NAD+ <=> Acetyl-CoA + NADH + H+ (R00228, EC 1.2.1.10). Catalysed by acetaldehyde dehydrogenase: Reut_B5824.
(8) New starting compound: 4-Methylcatechol <=> 2-Hydroxy-5-methyl-cis,cis-muconic semialdehyde. 4-Methylcatechol + Oxygen <=> 2-Hydroxy-5-methyl-cis,cis-muconic semialdehyde (R05295, EC 1.13.11.2). Catalysed by catechol 2,3-dioxygenase: Reut_B5687.
(9) 2-Hydroxy-5-methyl-cis,cis-muconic semialdehyde <=> 2-Hydroxy-5-methyl-cis,cis-muconate. 2-Hydroxy-5-methyl-cis,cis-muconic semialdehyde + NAD+ + H2O <=> 2-Hydroxy-5-methyl-cis,cis-muconate + NADH + H+ (R05353, EC 1.2.1.85). Catalysed by aminomuconate-semialdehyde/2-hydroxymuconate-6-semialdehyde dehydrogenase: Reut_B5498, Reut_B5689.
(10) 2-Hydroxy-5-methyl-cis,cis-muconate <=> 2-Oxo-5-methyl-cis-muconate (R05389, EC 5.3.2.6). Catalysed by 4-oxalocrotonate tautomerase: Reut_A0855, Reut_A0858, Reut_A2880, Reut_B5693.
(11) 2-Oxo-5-methyl-cis-muconate <=> 2-Hydroxy-cis-hex-2,4-dienoate. 2-Oxo-5-methyl-cis-muconate <=> 2-Hydroxy-cis-hex-2,4-dienoate + CO2 (R05374, EC 4.1.1.77). Catalysed by 2-oxo-3-hexenedioate decarboxylase: Reut_B5500, Reut_B5692.
  Alternative to steps 9-11: 2-Hydroxy-5-methyl-cis,cis-muconic semialdehyde <=> 2-Hydroxy-cis-hex-2,4-dienoate. 2-Hydroxy-5-methyl-cis,cis-muconic semialdehyde + H2O <=> Formate + 2-Hydroxy-cis-hex-2,4-dienoate (R05865, EC 3.7.1.9). Catalysed by 2-hydroxymuconate-semialdehyde hydrolase: Reut_B5690.
(12) 2-Hydroxy-cis-hex-2,4-dienoate <=> 4-Hydroxy-2-oxohexanoic acid. 2-Hydroxy-cis-hex-2,4-dienoate + H2O <=> 4-Hydroxy-2-oxohexanoic acid (R05864, EC 4.2.1.132). Catalysed by 2-oxopent-4-enoate/cis-2-oxohex-4-enoate hydratase: Reut_A1510, Reut_B5691.
(13) 4-Hydroxy-2-oxohexanoic acid <=> Pyruvate + Propanal. Reaction R05298. No gene is listed for this step.
(14) Propanal <=> Propanoyl-CoA. Reaction R09097. No gene is listed for this step.

Tetrahydrofolate biosynthesis, GTP => THF (module M00126, complete in this genome)
(1) GTP <=> Formamidopyrimidine nucleoside triphosphate. GTP + H2O <=> Formamidopyrimidine nucleoside triphosphate (R00428, EC 3.5.4.16). Catalysed by GTP cyclohydrolase IA: Reut_B3671; GTP cyclohydrolase IB: Reut_A0883.
(2) Formamidopyrimidine nucleoside triphosphate <=> 2,5-Diaminopyrimidine nucleoside triphosphate. Formamidopyrimidine nucleoside triphosphate + H2O <=> 2,5-Diaminopyrimidine nucleoside triphosphate + Formate (R05046, EC 3.5.4.16). Catalysed by GTP cyclohydrolase IA: Reut_B3671; GTP cyclohydrolase IB: Reut_A0883.
(3) 2,5-Diaminopyrimidine nucleoside triphosphate <=> 2,5-Diamino-6-(5'-triphosphoryl-3',4'-trihydroxy-2'-oxopentyl)-amino-4-oxopyrimidine (R05048, EC 3.5.4.16). Catalysed by GTP cyclohydrolase IA: Reut_B3671; GTP cyclohydrolase IB: Reut_A0883.
(4) 2,5-Diamino-6-(5'-triphosphoryl-3',4'-trihydroxy-2'-oxopentyl)-amino-4-oxopyrimidine <=> 7,8-Dihydroneopterin 3'-triphosphate. 7,8-Dihydroneopterin 3'-triphosphate + H2O <=> 2,5-Diamino-6-(5'-triphosphoryl-3',4'-trihydroxy-2'-oxopentyl)-amino-4-oxopyrimidine (R04639, EC 3.5.4.16). Catalysed by GTP cyclohydrolase IA: Reut_B3671; GTP cyclohydrolase IB: Reut_A0883.
(5) 7,8-Dihydroneopterin 3'-triphosphate <=> Dihydroneopterin phosphate. 7,8-Dihydroneopterin 3'-triphosphate + H2O <=> Dihydroneopterin phosphate + Diphosphate (R04638, EC 3.6.1.67). Catalysed by dihydroneopterin triphosphate diphosphatase: Reut_A0441.
(6) Dihydroneopterin phosphate <=> 7,8-Dihydroneopterin. Reaction R04621. No gene is listed for this step.
  Alternative to steps 5-6: 7,8-Dihydroneopterin 3'-triphosphate <=> 7,8-Dihydroneopterin. 7,8-Dihydroneopterin 3'-triphosphate + 3 H2O <=> 7,8-Dihydroneopterin + 3 Orthophosphate (R04620, EC 3.1.3.1). Catalysed by alkaline phosphatase D: Reut_B5489.
(7) 7,8-Dihydroneopterin <=> 6-(Hydroxymethyl)-7,8-dihydropterin. 7,8-Dihydroneopterin <=> Glycolaldehyde + 6-(Hydroxymethyl)-7,8-dihydropterin (R03504, EC 4.1.2.25). Catalysed by 7,8-dihydroneopterin aldolase/epimerase/oxygenase: Reut_A0226, Reut_B4826.
(8) 6-(Hydroxymethyl)-7,8-dihydropterin <=> 6-Hydroxymethyl-7,8-dihydropterin diphosphate. ATP + 6-(Hydroxymethyl)-7,8-dihydropterin <=> AMP + 6-Hydroxymethyl-7,8-dihydropterin diphosphate (R03503, EC 2.7.6.3). Catalysed by 2-amino-4-hydroxy-6-hydroxymethyldihydropteridine diphosphokinase: Reut_A2778.
(9) From the product of step 7: 6-(Hydroxymethyl)-7,8-dihydropterin <=> Dihydropteroate. 6-(Hydroxymethyl)-7,8-dihydropterin + 4-Aminobenzoate <=> Dihydropteroate + H2O (R03066, EC 2.5.1.15). Catalysed by dihydropteroate synthase: Reut_A2169.
(10) From the product of step 8: 6-Hydroxymethyl-7,8-dihydropterin diphosphate <=> Dihydropteroate. 6-Hydroxymethyl-7,8-dihydropterin diphosphate + 4-Aminobenzoate <=> Diphosphate + Dihydropteroate (R03067, EC 2.5.1.15). Catalysed by dihydropteroate synthase: Reut_A2169.
(11) Dihydropteroate <=> Dihydrofolate. ATP + Dihydropteroate + L-Glutamate <=> ADP + Orthophosphate + Dihydrofolate (R02237, EC 6.3.2.12, 6.3.2.17). Catalysed by dihydrofolate synthase / folylpolyglutamate synthase: Reut_A2302.
(12) Dihydrofolate <=> Tetrahydrofolate. Tetrahydrofolate + NAD+ <=> Dihydrofolate + NADH + H+ (R00936, EC 1.5.1.3). Catalysed by dihydrofolate reductase: Reut_A0914. Alternatively: Tetrahydrofolate + NADP+ <=> Dihydrofolate + NADPH + H+ (R00939, EC 1.5.1.3). Catalysed by dihydrofolate reductase: Reut_A0914.

Citrate cycle (TCA cycle, Krebs cycle) (module M00009, complete in this genome)
(1) Acetyl-CoA + Oxaloacetate <=> Citrate. Citrate + CoA <=> Acetyl-CoA + H2O + Oxaloacetate (R00351, EC 2.3.3.1, 2.3.3.5). Catalysed by citrate synthase: Reut_A1194, Reut_A1760, Reut_A2320, Reut_B3867, Reut_B4697, Reut_C6294, Reut_C6318, Reut_C6352; 2-methylcitrate synthase: Reut_A1809, Reut_A2329.
(2) Citrate <=> Isocitrate. Citrate <=> cis-Aconitate + H2O (R01325, EC 4.2.1.3). Catalysed by aconitate hydratase 2 / 2-methylisocitrate dehydratase: Reut_B3464; aconitate hydratase A / 2-methylisocitrate dehydratase: Reut_A2331. Then: Isocitrate <=> cis-Aconitate + H2O (R01900, EC 4.2.1.3). Catalysed by aconitate hydratase 2 / 2-methylisocitrate dehydratase: Reut_B3464; aconitate hydratase A / 2-methylisocitrate dehydratase: Reut_A2331. Alternatively: Citrate <=> Isocitrate (R01324, EC 4.2.1.3). Catalysed by aconitate hydratase 2 / 2-methylisocitrate dehydratase: Reut_B3464; aconitate hydratase A / 2-methylisocitrate dehydratase: Reut_A2331.
(3) Isocitrate <=> 2-Oxoglutarate. Isocitrate + NADP+ <=> Oxalosuccinate + NADPH + H+ (R01899, EC 1.1.1.42). Catalysed by isocitrate dehydrogenase: Reut_A2756, Reut_B4201. Then: Oxalosuccinate <=> 2-Oxoglutarate + CO2 (R00268, EC 1.1.1.42). Catalysed by isocitrate dehydrogenase: Reut_A2756, Reut_B4201. Alternatively: Isocitrate + NADP+ <=> 2-Oxoglutarate + CO2 + NADPH + H+ (R00267, EC 1.1.1.42). Catalysed by isocitrate dehydrogenase: Reut_A2756, Reut_B4201.
(4) 2-Oxoglutarate + Enzyme N6-(lipoyl)lysine => [Dihydrolipoyllysine-residue succinyltransferase] S-succinyldihydrolipoyllysine. 2-Oxoglutarate + Thiamin diphosphate <=> 3-Carboxy-1-hydroxypropyl-ThPP + CO2 (R00621, EC 1.2.4.2). Catalysed by 2-oxoglutarate dehydrogenase E1 component: Reut_A2047, Reut_B4481. Then: 3-Carboxy-1-hydroxypropyl-ThPP + Enzyme N6-(lipoyl)lysine <=> [Dihydrolipoyllysine-residue succinyltransferase] S-succinyldihydrolipoyllysine + Thiamin diphosphate (R03316, EC 1.2.4.2). Catalysed by 2-oxoglutarate dehydrogenase E1 component: Reut_A2047, Reut_B4481. Alternatively: 2-Oxoglutarate + Enzyme N6-(lipoyl)lysine <=> [Dihydrolipoyllysine-residue succinyltransferase] S-succinyldihydrolipoyllysine + CO2 (R01700, EC 1.2.4.2). Catalysed by 2-oxoglutarate dehydrogenase E1 component: Reut_A2047, Reut_B4481.
(5) [Dihydrolipoyllysine-residue succinyltransferase] S-succinyldihydrolipoyllysine => Succinyl-CoA + Enzyme N6-(dihydrolipoyl)lysine. Succinyl-CoA + Enzyme N6-(dihydrolipoyl)lysine <=> CoA + [Dihydrolipoyllysine-residue succinyltransferase] S-succinyldihydrolipoyllysine (R02570, EC 2.3.1.61). Catalysed by 2-oxoglutarate dehydrogenase E2 component (dihydrolipoamide succinyltransferase): Reut_A2046.
(6) Enzyme N6-(dihydrolipoyl)lysine <=> Enzyme N6-(lipoyl)lysine. Enzyme N6-(dihydrolipoyl)lysine + NAD+ <=> Enzyme N6-(lipoyl)lysine + NADH + H+ (R07618, EC 1.8.1.4). Catalysed by dihydrolipoyl dehydrogenase: Reut_A1306, Reut_A2045, Reut_B4451.
(7) Succinyl-CoA <=> Succinate. ATP + Succinate + CoA <=> ADP + Orthophosphate + Succinyl-CoA (R00405, EC 6.2.1.5). Catalysed by succinyl-CoA synthetase alpha subunit: Reut_A0531; succinyl-CoA synthetase beta subunit: Reut_A0530. Alternatively: Succinyl-CoA + Acetate <=> Acetyl-CoA + Succinate (R10343, EC 2.8.3.18). Catalysed by succinyl-CoA:acetate CoA-transferase: Reut_A1290.
(8) Succinate <=> Fumarate. Quinone + Succinate <=> Hydroquinone + Fumarate (R02164, EC 1.3.5.1). Catalysed by succinate dehydrogenase flavoprotein subunit: Reut_A2323; succinate dehydrogenase iron-sulfur subunit: Reut_A2322; succinate dehydrogenase cytochrome b subunit: Reut_A2325; succinate dehydrogenase membrane anchor subunit: Reut_A2324.
(9) Fumarate <=> (S)-Malate. (S)-Malate <=> Fumarate + H2O (R01082, EC 4.2.1.2). Catalysed by fumarate hydratase, class I: Reut_A2232; fumarate hydratase, class II: Reut_B5517.
(10) (S)-Malate <=> Oxaloacetate. (S)-Malate + NAD+ <=> Oxaloacetate + NADH + H+ (R00342, EC 1.1.1.37). Catalysed by malate dehydrogenase: Reut_A2327.

De novo purine biosynthesis, PRPP + glutamine => IMP (module M00048, complete in this genome)
(1) 5-Phospho-alpha-D-ribose 1-diphosphate + L-Glutamine <=> 5-Phosphoribosylamine. 5-Phosphoribosylamine + Diphosphate + L-Glutamate <=> L-Glutamine + 5-Phospho-alpha-D-ribose 1-diphosphate + H2O (R01072, EC 2.4.2.14). Catalysed by amidophosphoribosyltransferase: Reut_A2299.
(2) 5-Phosphoribosylamine <=> 5'-Phosphoribosylglycinamide. ATP + 5-Phosphoribosylamine + Glycine <=> ADP + Orthophosphate + 5'-Phosphoribosylglycinamide (R04144, EC 6.3.4.13). Catalysed by phosphoribosylamine---glycine ligase: Reut_A2523.
(3) 5'-Phosphoribosylglycinamide <=> 5'-Phosphoribosyl-N-formylglycinamide. 10-Formyltetrahydrofolate + 5'-Phosphoribosylglycinamide <=> Tetrahydrofolate + 5'-Phosphoribosyl-N-formylglycinamide (R04325, EC 2.1.2.2). Catalysed by phosphoribosylglycinamide formyltransferase 1: Reut_A2741. Alternatively: Formate + ATP + 5'-Phosphoribosylglycinamide <=> ADP + Orthophosphate + 5'-Phosphoribosyl-N-formylglycinamide (R06974, EC 6.3.1.21). Catalysed by phosphoribosylglycinamide formyltransferase 2: Reut_A1800.
